Histidine metabolism in Homo sapiens
Subsystem of simpleRev_recon3 (sysbiolux/ISB705MetabolicNetworkModeling), a genome-scale metabolic model of Homo sapiens. It holds 14 reactions and 20 genes.

- H+ + L-Histidine → CO2 + Histamine in the cytosol. Histidine Decarboxylase (EC 4.1.1.28), encoded by DDC or HDC. PMID 14466899.
- H2O + Oxygen + Histamine → Hydrogen Peroxide + Ammonium + Imidazole-4-Acetaldehyde in the cytosol. Histaminase (EC 1.4.3.6), encoded by AOC1 or AOC2 or AOC2. PMID 10344773, 15035803, 8920635, 9653080.
- H2O + NAD+ + Imidazole-4-Acetaldehyde → 2 H+ + NADH + Imidazol-4-Ylacetate in the cytosol. Imidazole Acetaldeyde Dehydrogenase (EC 1.2.1.3), encoded by ALDH1A1 or ALDH1A2 or ALDH3A2 or ALDH1A2 or ALDH9A1 or ALDH7A1 or ALDH1A2. PMID 2071588. SAB 2 H's on RHS are there to balance--not certain. enzymatic assay shows substrate used by aldehyde dehydrogenase in human liver
- S-Adenosyl-L-Methionine + Histamine → H+ + S-Adenosyl-L-Homocysteine + N(Tele)-Methylhistaminium in the cytosol. S-Adenosyl-L-Methionine:Histamine N-Tele-Methyltransferase (EC 2.1.1.8), encoded by HNMT. PMID 7943261.
- S-Adenosyl-L-Methionine + L-Histidine ⇌ H+ + S-Adenosyl-L-Homocysteine + 3-Methylhistidine in the cytosol. Formation of Methyl-Histidine (EC 2.1.1.-), no gene assigned. PMID 21962087. smiley solution for gap filling. One proton added to product side for mass and charge balancing.
- H2O + Oxygen + N(Tele)-Methylhistaminium → Hydrogen Peroxide + Ammonium + 1-Methylimidazole-4-Acetaldehyde in the cytosol. N-Methylhistamine:Oxygen Oxidoreductase (Deaminating) (EC 1.4.3.4), encoded by AOC1 or AOC2 or AOC3 or AOC2. PMID 12072962, 15035803, 8920635, 9653080.
- H2O + NAD+ + 1-Methylimidazole-4-Acetaldehyde → 2 H+ + NADH + 3-Methylimidazoleacetic Acid in the cytosol. 3-Methylimidazole Acetaldehyde:NAD+ Oxidoreductase (EC 1.2.1.5), encoded by ALDH3A1 or ALDH3B1 or MAOB or ALDH3B2 or ALDH1A3. PMID 10344773. SAB added 2 h to balance--not certain
- ATP + 4-Aminobutanoate + L-Histidine → H+ + AMP + Diphosphate + Homocarnosine in the cytosol. Formation of Homocarnosine (EC 6.3.2.11), no gene assigned. PMID 21962087. smiley solution for gap filling. One proton added to product side for mass and charge balancing.
- L-Histidine → Ammonium + Urocanate in the cytosol. Histidase (EC 4.3.1.3), encoded by HAL. PMID 8530107.
- H2O + Urocanate → 4-Imidazolone-5-Propanoate in the cytosol. Urocanase (EC 4.2.1.49), encoded by UROC1.
- H2O + 4-Imidazolone-5-Propanoate → H+ + N-Formimidoyl-L-Glutamate in the cytosol. Imidazolonepropionase (EC 3.5.2, 3.5.2.7), encoded by AMDHD1.
- H+ + 5,6,7,8-Tetrahydrofolate + N-Formimidoyl-L-Glutamate → L-Glutamate + 5-Formiminotetrahydrofolate in the cytosol. Glutamate Formimidoyltransferase (EC 2.1.2.5), encoded by FTCD or FTCD. PMID 12815595.
- Acetyl Coenzyme A + S-[2-Carboxy-1-(1 H-Imidazol-4-Yl)Ethyl]-L-Cysteine → H+ + CoA + N-Acetyl-S-[2-Carboxy-1-(1 H-Imidazol-4-Yl)Ethyl]-L-Cysteine in the cytosol. RE3629 (EC 3.1.2.2), no gene assigned. PMID 11669511, 8898873.
- H2O + N-Acetyl-S-[2-Carboxy-1-(1 H-Imidazol-4-Yl)Ethyl]-L-Cysteine → Acetate + S-[2-Carboxy-1-(1 H-Imidazol-4-Yl)Ethyl]-L-Cysteine in the cytosol. RE3630C (EC 3.1.2.2), no gene assigned. PMID 11669511, 8898873.

Genes: FTCD, DDC, HDC, AOC1, AOC2, ALDH3A1, ALDH3B1, MAOB, ALDH3B2, ALDH1A3, AOC3, HNMT, HAL, ALDH1A1, ALDH1A2, ALDH3A2, ALDH9A1, ALDH7A1, AMDHD1, UROC1